acetylene degradation in an organism or community that the file does not name
Subsystem of output_orthofinder_from_CFT073 (PaulineGHG/aucomana), a genome-scale metabolic model of an organism or community that the file does not name. It holds 3 reactions and 6 genes.

reaction | equation | compartment | EC | gene rule | PMID
ACETATEKIN-RXN: Acetate kinase | ATP + acetate <-> ADP + acetyl phosphate | cytosol | - | (UTI89_C3550) or (UTI89_C2579) | -
PHOSACETYLTRANS-RXN: Phosphate acetyltransferase | phosphate + acetyl-CoA <-> acetyl phosphate + CoA | cytosol | - | UTI89_C2581 | -
ALCOHOL-DEHYDROG-RXN: Alcohol dehydrogenase, propanol-preferring | ethanol + NAD+ <-> acetaldehyde + NADH + H+ | cytosol | - | (UTI89_C0376) or (UTI89_C4131) or (UTI89_C1696) | -

Genes: UTI89_C3550, UTI89_C2579, UTI89_C0376, UTI89_C4131, UTI89_C1696, UTI89_C2581